One subsystem of 2702.92 (emmamglass/bacterialvaginosis_interactions), a genome-scale metabolic model of Gardnerella vaginalis: 6 reactions and 10 genes.
The model file names no subsystems; reactions are grouped by the subsystem or pathway that their identifiers have in BiGG, VMH, KEGG or MetaCyc, so a group may be only a fragment of its pathway.
The model names genes by KEGG entries, such as lagg:B0E33_10030. These are probably homologs, not this organism's own genes.

1. 2-phenylacetamide amidohydrolase, EC 3.5.1.4
   2-Phenylacetamide + H2O + H+ ⇌ PACT + NH3  (cytosol)
   Genes: lagg:B0E33_10030

2. Phenylacetate-Coa Ligase, EC 6.2.1.30
   ATP + CoA + PACT → Phenylacetyl-CoA + PPi + AMP + 2 H+  (cytosol)
   Genes: dalk:DSCA_28400 or dov:DSCO28_35770 or dba:Dbac_1405 or dwd:DSCW_47150

3. Acetaldehyde Dehydrogenase (Acetylating), EC 1.2.1.10
   NAD + CoA + Acetaldehyde ⇌ NADH + Acetyl-CoA + H+  (cytosol)
   Genes: gvg:HMPREF0421_21285

4. N-Benzoylglycine amidohydrolase, EC 3.5.1.32
   Hippurate + H2O ⇌ Glycine + Benzoate  (cytosol)
   Genes: spe:Spro_3206

5. Phenylpyruvate keto-enol-isomerase, EC 5.3.2.1
   Phenylpyruvate ⇌ enol-Phenylpyruvate  (cytosol)
   Genes: nop:Nos7524_1812

6. Phenylalanine Transaminase, EC 2.6.1.1, 2.6.1.5, 2.6.1.57
   L-Glutamate + Phenylpyruvate ⇌ 2-Oxoglutarate + L-Phenylalanine  (cytosol)
   Genes: gvh:HMPREF9231_0222 or gvg:HMPREF0421_20325

Genes: lagg:B0E33_10030, gvg:HMPREF0421_21285, spe:Spro_3206, nop:Nos7524_1812, dalk:DSCA_28400, dov:DSCO28_35770, dba:Dbac_1405, dwd:DSCW_47150, gvh:HMPREF9231_0222, gvg:HMPREF0421_20325

Subsystem: Phenylalanine metabolism